RECON4_modified (SysBioChalmers/EnzymeConstrained_humanModels): Heme degradation
Organism: an organism or community that the file does not name
3 reactions and 3 genes.

reaction | equation | compartment | EC | gene rule | PMID
HOXG: Heme Oxygenase 1 | 5 H+ + heme + 3 NADPH + 3 O2 -> biliverdin + CO + Fe2+ + 3 H2O + 3 NADP+ | cytosol | 1.14.99.3 | HMOX1 or HMOX2 or HMOX2 | 16356137
BIDGLCURr: Bilirubin Di-Glucuronide Production | bilirubin-monoglucuronoside + UDP-glucuronate -> bilirubin-bisglucuronoside + UDP | endoplasmic reticulum | - | UGT1A8 | 6806320, 19880533
UGT1A10c: UDP-Glucuronosyltransferase 1-10 Precursor, Cytosol | bilirubin + UDP-glucuronate <-> bilirubin-monoglucuronoside + UDP | cytosol | - | - | 21749716